One subsystem of 487215.4 (emmamglass/PATHGENN), a genome-scale metabolic model of Streptococcus pyogenes Alab49: 4 reactions and 11 genes.
The model file names no subsystems; reactions are grouped by the subsystem or pathway that their identifiers have in BiGG, VMH, KEGG or MetaCyc, so a group may be only a fragment of its pathway.
Identifiers like lagg:B0E33_10030 are KEGG genes, often of other species, which seem to stand in for this genome's matching genes.

1. Acylamide aminohydrolase, EC 3.5.1.4
   Benzamide + H2O => Benzoate + NH3  (cytosol)
   Genes: lagg:B0E33_10030 or stz:SPYALAB49_000732 or stz:SPYALAB49_001682 or vei:Veis_0353

2. 4-Nitrophenylphosphatase, EC 3.1.3.1, 3.1.3.2, 3.1.3.41
   4-Nitrophenyl phosphate + H2O <=> PNP + Phosphate  (cytosol)
   Genes: bph:Bphy_7446 or stz:SPYALAB49_000792

3. 3-hydroxy-5-oxohexanoyl-CoA:acetate CoA-transferase, EC 2.8.3.-, 2.8.3.8
   3-Hydroxy-5-oxohexanoate + Acetyl-CoA <=> 3-Hydroxy-5-oxohexanoyl-CoA + Acetate  (cytosol)
   Genes: spg:SpyM3_0109 or spy:SPy_0142 or spy:SPy_1638 or sph:MGAS10270_Spy1463

4. Benzoyl phosphate phosphohydrolase, EC 3.6.1.7
   Benzoyl phosphate + H2O => Phosphate + H+ + Benzoate  (cytosol)
   Genes: stz:SPYALAB49_000327

Subsystem: Aminobenzoate degradation